One subsystem of EMBL GEMs Anaerococcus obesiensis ph10, a genome-scale metabolic model of Anaerococcus obesiensis ph10: 4 reactions and 2 genes.
The model file names no subsystems; reactions are grouped by the subsystem or pathway that their identifiers have in BiGG, VMH, KEGG or MetaCyc, so a group may be only a fragment of its pathway.

1. 2 Methylprop 2 enoyl CoA  2 Methylbut 2 enoyl CoA, EC 4.2.1.17
   H2O + Trans-2-Methylbut-2-enoyl-CoA <-> (S)-3-Hydroxy-2-methylbutyryl-CoA  (cytosol)
   Genes: WP_004839134.1

2. 3 hydroxyacyl CoA dehydrogenase  2 Methylacetoacetyl CoA, EC 1.1.1.35
   NAD+ + (S)-3-Hydroxy-2-methylbutyryl-CoA <-> H+ + NADH + 2-Methyl-3-acetoacetyl-CoA  (cytosol)

3. 2-Methylacetyl-CoA thiolase, EC 2.3.1.9
   CoA + 2-Methyl-3-acetoacetyl-CoA -> Acetyl-CoA + Propanoyl-CoA  (cytosol)
   Genes: WP_019117580.1

4. 2-oxoisovalerate dehydrogenase (acylating; 3-methyl-2-oxopentanoate), EC 1.2.1.25
   (S)-3-Methyl-2-oxopentanoate + CoA + NAD+ -> CO2 + NADH + 2-Methylbutanoyl-CoA  (cytosol)

Genes: WP_004839134.1, WP_019117580.1

Subsystem: Valine, leucine and isoleucine degradation